Zeatin biosynthesis in Salmonella enterica subsp enterica serovar Agona str 21 H 10
Subsystem of AGORA2 Salmonella enterica subsp enterica serovar Agona str 21 H 10, a genome-scale metabolic model of Salmonella enterica subsp enterica serovar Agona str 21 H 10, version 2.01. It holds 3 reactions and 3 genes.

1. 2-Isopentenyl-diphosphate:ATP delta2-isopentenyltransferase
   ATP + Dimethylallyl diphosphate + H+ <=> Isopentenyladenosine-5-triphosphate + Diphosphate  (cytosol)
   Genes: SA21_RS11495 or WP_000764711.1

2. O-Acetyl-L-serine acetate-lyase (adding N6-substituted adenine)
   O-Acetyl-L-serine + trans-Zeatin <=> Acetate + H+ + Lupinate  (cytosol)
   Genes: WP_001109234.1

3. 2-Isopentenyl-diphosphate:ADP delta2-isopentenyltransferase
   ADP + Dimethylallyl diphosphate + H+ <=> Isopnetenyladenosine-5-diphosphate + Diphosphate  (cytosol)
   Genes: WP_000764711.1 or SA21_RS11495